AGORA2 Enterococcus faecalis SF24397: Fatty acid synthesis
Organism: Enterococcus faecalis SF24397
109 reactions and 6 genes.

reaction | equation | compartment | EC | gene rule | PMID
2-methylpropionyl-ACPmalonyl-[acyl-carrier-protein] C-acyltransferase (decarboxylating) | 2-methylpropionyl-ACP,isobutyryl-ACP + H+ + Malonyl-[acyl-carrier protein] -> 4-methyl-3-oxo-pentanoyl-ACP + acyl carrier protein + CO2 | cytosol | 2.3.1.41 | (UCA_RS15275 or UCA_RS04130) and UCA_RS15300 | -
4-methyl-3-oxo-pentanoyl-ACPNADP+ oxidoreductase | 4-methyl-3-oxo-pentanoyl-ACP + H+ + NADPH <-> 4-methyl-3-hydroxy-pentanoyl-ACP + NADP+ | cytosol | 1.1.1.100 | UCA_RS15280 | -
3-methylbutanoyl-ACPmalonyl-[acyl-carrier-protein] C-acyltransferase (decarboxylating) | 3-methylbutanoyl-ACP,isovaleryl-ACP + H+ + Malonyl-[acyl-carrier protein] -> 5-methyl-3-oxo-hexanoyl-ACP + acyl carrier protein + CO2 | cytosol | 2.3.1.41 | (UCA_RS04130 or UCA_RS15275) and UCA_RS15300 | -
5-methyl-3-oxo-hexanoyl-ACPNADP+ oxidoreductase | 5-methyl-3-oxo-hexanoyl-ACP + H+ + NADPH <-> 5-methyl-3-hydroxy-hexanoyl-ACP + NADP+ | cytosol | 1.1.1.100 | UCA_RS15280 | -
5-methyl-3-hydroxy-hexanoyl-ACP hydro-lyase | 5-methyl-3-hydroxy-hexanoyl-ACP -> 5-methyl-trans-hex-2-enoyl-ACP + H2O | cytosol | 4.2.1.59 | - | -
5-methyl-trans-hex-2-enoyl-ACPNAD+ oxidoreductase (A-specific) | 5-methyl-trans-hex-2-enoyl-ACP + H+ + NADH -> 5-methyl-hexanoyl-ACP + NAD+ | cytosol | 1.3.1.9 | UCA_RS04125 | -
5-methyl-hexanoyl-ACPmalonyl-[acyl-carrier-protein] C-acyltransferase (decarboxylating) | 5-methyl-hexanoyl-ACP + H+ + Malonyl-[acyl-carrier protein] -> 7-methyl-3-oxo-octanoyl-ACP + acyl carrier protein + CO2 | cytosol | 2.3.1.41 | UCA_RS15300 and (UCA_RS15275 or UCA_RS04130) | -
7-methyl-3-oxo-octanoyl-ACPNADP+ oxidoreductase | 7-methyl-3-oxo-octanoyl-ACP + H+ + NADPH <-> 7-methyl-3-hydroxy-octanoyl-ACP + NADP+ | cytosol | 1.1.1.100 | UCA_RS15280 | -
7-methyl-3-hydroxy-octanoyl-ACP hydro-lyase | 7-methyl-3-hydroxy-octanoyl-ACP -> 7-methyl-trans-oct-2-enoyl-ACP + H2O | cytosol | 4.2.1.59 | - | -
7-methyl-trans-oct-2-enoyl-ACPNAD+ oxidoreductase (A-specific) | 7-methyl-trans-oct-2-enoyl-ACP + H+ + NADH -> 7-methyl-octanoyl-ACP + NAD+ | cytosol | 1.3.1.9 | UCA_RS04125 | -
7-methyl-octanoyl-ACPmalonyl-[acyl-carrier-protein] C-acyltransferase (decarboxylating) | 7-methyl-octanoyl-ACP + H+ + Malonyl-[acyl-carrier protein] -> 9-methyl-3-oxo-decanoyl-ACP + acyl carrier protein + CO2 | cytosol | 2.3.1.41 | (UCA_RS04130 or UCA_RS15275) and UCA_RS15300 | -
9-methyl-3-oxo-decanoyl-ACPNADP+ oxidoreductase | 9-methyl-3-oxo-decanoyl-ACP + H+ + NADPH <-> 9-methyl-3-hydroxy-decanoyl-ACP + NADP+ | cytosol | 1.1.1.100 | UCA_RS15280 | -
9-methyl-3-hydroxy-decanoyl-ACP hydro-lyase | 9-methyl-3-hydroxy-decanoyl-ACP -> 9-methyl-trans-dec-2-enoyl-ACP + H2O | cytosol | 4.2.1.59 | - | -
9-methyl-trans-dec-2-enoyl-ACPNAD+ oxidoreductase (A-specific) | 9-methyl-trans-dec-2-enoyl-ACP + H+ + NADH -> 9-methyl-decanoyl-ACP + NAD+ | cytosol | 1.3.1.9 | UCA_RS04125 | -
9-methyl-decanoyl-ACPmalonyl-[acyl-carrier-protein] C-acyltransferase (decarboxylating) | 9-methyl-decanoyl-ACP + H+ + Malonyl-[acyl-carrier protein] -> 11-methyl-3-oxo-dodecanoyl-ACP + acyl carrier protein + CO2 | cytosol | 2.3.1.41 | UCA_RS15300 and (UCA_RS15275 or UCA_RS04130) | -
11-methyl-3-oxo-dodecanoyl-ACPNADP+ oxidoreductase | 11-methyl-3-oxo-dodecanoyl-ACP + H+ + NADPH <-> 11-methyl-3-hydroxy-dodecanoyl-ACP + NADP+ | cytosol | 1.1.1.100 | UCA_RS15280 | -
11-methyl-3-hydroxy-dodecanoyl-ACP hydro-lyase | 11-methyl-3-hydroxy-dodecanoyl-ACP -> 11-methyl-trans-dodec-2-enoyl-ACP + H2O | cytosol | 4.2.1.59 | - | -
11-methyl-trans-dodec-2-enoyl-ACPNAD+ oxidoreductase (A-specific) | 11-methyl-trans-dodec-2-enoyl-ACP + H+ + NADH -> 11-methyl-dodecanoyl-ACP + NAD+ | cytosol | 1.3.1.9 | UCA_RS04125 | -
11-methyl-dodecanoyl-ACPmalonyl-[acyl-carrier-protein] C-acyltransferase (decarboxylating) | 11-methyl-dodecanoyl-ACP + H+ + Malonyl-[acyl-carrier protein] -> 13-methyl-3-oxo-tetra-decanoyl-ACP + acyl carrier protein + CO2 | cytosol | 2.3.1.41 | (UCA_RS04130 or UCA_RS15275) and UCA_RS15300 | -
13-methyl-3-oxo-tetra-decanoyl-ACPNADP+ oxidoreductase | 13-methyl-3-oxo-tetra-decanoyl-ACP + H+ + NADPH <-> 13-methyl-3-hydroxy-tetra-decanoyl-ACP + NADP+ | cytosol | 1.1.1.100 | UCA_RS15280 | -
13-methyl-3-hydroxy-tetra-decanoyl-ACP hydro-lyase | 13-methyl-3-hydroxy-tetra-decanoyl-ACP -> 13-methyl-trans-tetra-dec-2-enoyl-ACP + H2O | cytosol | 4.2.1.59 | - | -
13-methyl-trans-tetra-dec-2-enoyl-ACPNAD+ oxidoreductase (A-specific) | 13-methyl-trans-tetra-dec-2-enoyl-ACP + H+ + NADH -> 13-methyl-tetra-decanoyl-ACP + NAD+ | cytosol | 1.3.1.9 | UCA_RS04125 | -
13-methyl-tetra-decanoyl-ACPmalonyl-[acyl-carrier-protein] C-acyltransferase (decarboxylating) | 13-methyl-tetra-decanoyl-ACP + H+ + Malonyl-[acyl-carrier protein] -> 15-methyl-3-oxo-hexa-decanoyl-ACP + acyl carrier protein + CO2 | cytosol | 2.3.1.41 | (UCA_RS04130 or UCA_RS15275) and UCA_RS15300 | -
15-methyl-3-oxo-hexa-decanoyl-ACPNADP+ oxidoreductase | 15-methyl-3-oxo-hexa-decanoyl-ACP + H+ + NADPH <-> 15-methyl-3-hydroxy-hexa-decanoyl-ACP + NADP+ | cytosol | 1.1.1.100 | UCA_RS15280 | -
15-methyl-3-hydroxy-hexa-decanoyl-ACP hydro-lyase | 15-methyl-3-hydroxy-hexa-decanoyl-ACP -> 15-methyl-trans-hexa-dec-2-enoyl-ACP + H2O | cytosol | 4.2.1.59 | - | -
15-methyl-trans-hexa-dec-2-enoyl-ACPNAD+ oxidoreductase (A-specific) | 15-methyl-trans-hexa-dec-2-enoyl-ACP + H+ + NADH -> 15-methyl-hexa-decanoyl-ACP + NAD+ | cytosol | 1.3.1.9 | UCA_RS04125 | -
4-methyl-3-oxo-hexanoyl-ACPmalonyl-[acyl-carrier-protein] C-acyltransferase (decarboxylating) | 2-methylbutanoyl-ACP,2-methylbutyryl-ACP + H+ + Malonyl-[acyl-carrier protein] -> 4-methyl-3-oxo-hexanoyl-ACP + acyl carrier protein + CO2 | cytosol | 2.3.1.41 | (UCA_RS15275 or UCA_RS04130) and UCA_RS15300 | -
4-methyl-3-oxo-hexanoyl-ACPNADP+ oxidoreductase | 4-methyl-3-oxo-hexanoyl-ACP + H+ + NADPH <-> 4-methyl-3-hydroxy-hexanoyl-ACP + NADP+ | cytosol | 1.1.1.100 | UCA_RS15280 | -
4-methyl-3-hydroxy-hexanoyl-ACP hydro-lyase | 4-methyl-3-hydroxy-hexanoyl-ACP -> 4-methyl-trans-hex-2-enoyl-ACP + H2O | cytosol | 4.2.1.59 | - | -
4-methyl-trans-hex-2-enoyl-ACPNAD+ oxidoreductase (A-specific) | 4-methyl-trans-hex-2-enoyl-ACP + H+ + NADH -> 4-methyl-hexanoyl-ACP + NAD+ | cytosol | 1.3.1.9 | UCA_RS04125 | -
4-methyl-hexanoyl-ACPmalonyl-[acyl-carrier-protein] C-acyltransferase (decarboxylating) | 4-methyl-hexanoyl-ACP + H+ + Malonyl-[acyl-carrier protein] -> 6-methyl-3-oxo-octanoyl-ACP + acyl carrier protein + CO2 | cytosol | 2.3.1.41 | UCA_RS15300 and (UCA_RS04130 or UCA_RS15275) | -
6-methyl-3-oxo-octanoyl-ACPNADP+ oxidoreductase | 6-methyl-3-oxo-octanoyl-ACP + H+ + NADPH <-> 6-methyl-3-hydroxy-octanoyl-ACP + NADP+ | cytosol | 1.1.1.100 | UCA_RS15280 | -
6-methyl-3-hydroxy-octanoyl-ACP hydro-lyase | 6-methyl-3-hydroxy-octanoyl-ACP -> 6-methyl-trans-oct-2-enoyl-ACP + H2O | cytosol | 4.2.1.59 | - | -
6-methyl-trans-oct-2-enoyl-ACPNAD+ oxidoreductase (A-specific) | 6-methyl-trans-oct-2-enoyl-ACP + H+ + NADH -> 6-methyl-octanoyl-ACP + NAD+ | cytosol | 1.3.1.9 | UCA_RS04125 | -
6-methyl-octanoyl-ACPmalonyl-[acyl-carrier-protein] C-acyltransferase (decarboxylating) | 6-methyl-octanoyl-ACP + H+ + Malonyl-[acyl-carrier protein] -> 8-methyl-3-oxo-decanoyl-ACP + acyl carrier protein + CO2 | cytosol | 2.3.1.41 | UCA_RS15300 and (UCA_RS04130 or UCA_RS15275) | -
8-methyl-3-oxo-decanoyl-ACPNADP+ oxidoreductase | 8-methyl-3-oxo-decanoyl-ACP + H+ + NADPH <-> 8-methyl-3-hydroxy-decanoyl-ACP + NADP+ | cytosol | 1.1.1.100 | UCA_RS15280 | -
8-methyl-3-hydroxy-decanoyl-ACP hydro-lyase | 8-methyl-3-hydroxy-decanoyl-ACP -> 8-methyl-trans-dec-2-enoyl-ACP + H2O | cytosol | 4.2.1.59 | - | -
8-methyl-trans-dec-2-enoyl-ACPNAD+ oxidoreductase (A-specific) | 8-methyl-trans-dec-2-enoyl-ACP + H+ + NADH -> 8-methyl-decanoyl-ACP + NAD+ | cytosol | 1.3.1.9 | UCA_RS04125 | -
8-methyl-decanoyl-ACPmalonyl-[acyl-carrier-protein] C-acyltransferase (decarboxylating) | 8-methyl-decanoyl-ACP + H+ + Malonyl-[acyl-carrier protein] -> 10-methyl-3-oxo-dodecanoyl-ACP + acyl carrier protein + CO2 | cytosol | 2.3.1.41 | UCA_RS15300 and (UCA_RS15275 or UCA_RS04130) | -
10-methyl-3-oxo-dodecanoyl-ACPNADP+ oxidoreductase | 10-methyl-3-oxo-dodecanoyl-ACP + H+ + NADPH <-> 10-methyl-3-hydroxy-dodecanoyl-ACP + NADP+ | cytosol | 1.1.1.100 | UCA_RS15280 | -
10-methyl-3-hydroxy-dodecanoyl-ACP hydro-lyase | 10-methyl-3-hydroxy-dodecanoyl-ACP -> 10-methyl-trans-dodec-2-enoyl-ACP + H2O | cytosol | 4.2.1.59 | - | -
10-methyl-trans-dodec-2-enoyl-ACPNAD+ oxidoreductase (A-specific) | 10-methyl-trans-dodec-2-enoyl-ACP + H+ + NADH -> 10-methyl-dodecanoyl-ACP + NAD+ | cytosol | 1.3.1.9 | UCA_RS04125 | -
10-methyl-dodecanoyl-ACPmalonyl-[acyl-carrier-protein] C-acyltransferase (decarboxylating) | 10-methyl-dodecanoyl-ACP + H+ + Malonyl-[acyl-carrier protein] -> 12-methyl-3-oxo-tetra-decanoyl-ACP + acyl carrier protein + CO2 | cytosol | 2.3.1.41 | UCA_RS15300 and (UCA_RS15275 or UCA_RS04130) | -
12-methyl-3-oxo-tetra-decanoyl-ACPNADP+ oxidoreductase | 12-methyl-3-oxo-tetra-decanoyl-ACP + H+ + NADPH <-> 12-methyl-3-hydroxy-tetra-decanoyl-ACP + NADP+ | cytosol | 1.1.1.100 | UCA_RS15280 | -
12-methyl-3-hydroxy-tetra-decanoyl-ACP hydro-lyase | 12-methyl-3-hydroxy-tetra-decanoyl-ACP -> 12-methyl-trans-tetra-dec-2-enoyl-ACP + H2O | cytosol | 4.2.1.59 | - | -
12-methyl-trans-tetra-dec-2-enoyl-ACPNAD+ oxidoreductase (A-specific) | 12-methyl-trans-tetra-dec-2-enoyl-ACP + H+ + NADH -> 12-methyl-tetra-decanoyl-ACP + NAD+ | cytosol | 1.3.1.9 | UCA_RS04125 | -
12-methyl-tetra-decanoyl-ACPmalonyl-[acyl-carrier-protein] C-acyltransferase (decarboxylating) | 12-methyl-tetra-decanoyl-ACP + H+ + Malonyl-[acyl-carrier protein] -> 14-methyl-3-oxo-hexa-decanoyl-ACP + acyl carrier protein + CO2 | cytosol | 2.3.1.41 | UCA_RS15300 and (UCA_RS15275 or UCA_RS04130) | -
14-methyl-3-oxo-hexa-decanoyl-ACPNADP+ oxidoreductase | 14-methyl-3-oxo-hexa-decanoyl-ACP + H+ + NADPH <-> 14-methyl-3-hydroxy-hexa-decanoyl-ACP + NADP+ | cytosol | 1.1.1.100 | UCA_RS15280 | -
14-methyl-3-hydroxy-hexa-decanoyl-ACP hydro-lyase | 14-methyl-3-hydroxy-hexa-decanoyl-ACP -> 14-methyl-trans-hexa-dec-2-enoyl-ACP + H2O | cytosol | 4.2.1.59 | - | -
14-methyl-trans-hexa-dec-2-enoyl-ACPNAD+ oxidoreductase (A-specific) | 14-methyl-trans-hexa-dec-2-enoyl-ACP + H+ + NADH -> 14-methyl-hexa-decanoyl-ACP + NAD+ | cytosol | 1.3.1.9 | UCA_RS04125 | -
10-methyl-trans-undec-2-enoyl-ACPNAD+ oxidoreductase (A-specific) | 10-methyl-trans-undec-2-enoyl-ACP + H+ + NADH -> 10-methyl-undecanoyl-ACP + NAD+ | cytosol | 1.3.1.9 | UCA_RS04125 | -
10-methyl-undecanoyl-ACPmalonyl-[acyl-carrier-protein] C-acyltransferase (decarboxylating) | 10-methyl-undecanoyl-ACP + H+ + Malonyl-[acyl-carrier protein] -> 12-methyl-3-oxo-tridecanoyl-ACP + acyl carrier protein + CO2 | cytosol | 2.3.1.41 | UCA_RS15300 and (UCA_RS15275 or UCA_RS04130) | -
12-methyl-3-oxo-tridecanoyl-ACPNADP+ oxidoreductase | 12-methyl-3-oxo-tridecanoyl-ACP + H+ + NADPH <-> 12-methyl-3-hydroxy-tridecanoyl-ACP + NADP+ | cytosol | 1.1.1.100 | UCA_RS15280 | -
12-methyl-trans-tridec-2-enoyl-ACPNAD+ oxidoreductase (A-specific) | 12-methyl-trans-tridec-2-enoyl-ACP + H+ + NADH -> 12-methyl-tridecanoyl-ACP + NAD+ | cytosol | 1.3.1.9 | UCA_RS04125 | -
12-methyl-tridecanoyl-ACPmalonyl-[acyl-carrier-protein] C-acyltransferase (decarboxylating) | 12-methyl-tridecanoyl-ACP + H+ + Malonyl-[acyl-carrier protein] -> 14-methyl-3-oxo-pentadecanoyl-ACP + acyl carrier protein + CO2 | cytosol | 2.3.1.41 | UCA_RS15300 and (UCA_RS04130 or UCA_RS15275) | -
14-methyl-3-oxo-pentadecanoyl-ACPNADP+ oxidoreductase | 14-methyl-3-oxo-pentadecanoyl-ACP + H+ + NADPH <-> 14-methyl-3-hydroxy-pentadecanoyl-ACP + NADP+ | cytosol | 1.1.1.100 | UCA_RS15280 | -
14-methyl-trans-pentadec-2-enoyl-ACPNAD+ oxidoreductase (A-specific) | 14-methyl-trans-pentadec-2-enoyl-ACP + H+ + NADH -> 14-methyl-pentadecanoyl-ACP + NAD+ | cytosol | 1.3.1.9 | UCA_RS04125 | -
4-methyl-trans-pent-2-enoyl-ACPNAD+ oxidoreductase (A-specific) | 4-methyl-trans-pent-2-enoyl-ACP + H+ + NADH -> 4-methyl-pentanoyl-ACP + NAD+ | cytosol | 1.3.1.9 | UCA_RS04125 | -
4-methyl-pentanoyl-ACPmalonyl-[acyl-carrier-protein] C-acyltransferase (decarboxylating) | 4-methyl-pentanoyl-ACP + H+ + Malonyl-[acyl-carrier protein] -> 6-methyl-3-oxo-heptanoyl-ACP + acyl carrier protein + CO2 | cytosol | 2.3.1.41 | (UCA_RS15275 or UCA_RS04130) and UCA_RS15300 | -
6-methyl-3-oxo-heptanoyl-ACPNADP+ oxidoreductase | 6-methyl-3-oxo-heptanoyl-ACP + H+ + NADPH <-> 6-methyl-3-hydroxy-heptanoyl-ACP + NADP+ | cytosol | 1.1.1.100 | UCA_RS15280 | -
6-methyl-trans-hept-2-enoyl-ACPNAD+ oxidoreductase (A-specific) | 6-methyl-trans-hept-2-enoyl-ACP + H+ + NADH -> 6-methyl-heptanoyl-ACP + NAD+ | cytosol | 1.3.1.9 | UCA_RS04125 | -
6-methyl-heptanoyl-ACPmalonyl-[acyl-carrier-protein] C-acyltransferase (decarboxylating) | 6-methyl-heptanoyl-ACP + H+ + Malonyl-[acyl-carrier protein] -> 8-methyl-3-oxo-nonanoyl-ACP + acyl carrier protein + CO2 | cytosol | 2.3.1.41 | (UCA_RS15275 or UCA_RS04130) and UCA_RS15300 | -
8-methyl-3-oxo-nonanoyl-ACPNADP+ oxidoreductase | 8-methyl-3-oxo-nonanoyl-ACP + H+ + NADPH <-> 8-methyl-3-hydroxy-nonanoyl-ACP + NADP+ | cytosol | 1.1.1.100 | UCA_RS15280 | -
8-methyl-trans-non-2-enoyl-ACPNAD+ oxidoreductase (A-specific) | 8-methyl-trans-non-2-enoyl-ACP + H+ + NADH -> 8-methyl-nonanoyl-ACP + NAD+ | cytosol | 1.3.1.9 | UCA_RS04125 | -
8-methyl-nonanoyl-ACPmalonyl-[acyl-carrier-protein] C-acyltransferase (decarboxylating) | 8-methyl-nonanoyl-ACP + H+ + Malonyl-[acyl-carrier protein] -> 10-methyl-3-oxo-undecanoyl-ACP + acyl carrier protein + CO2 | cytosol | 2.3.1.41 | (UCA_RS15275 or UCA_RS04130) and UCA_RS15300 | -
10-methyl-3-oxo-undecanoyl-ACPNADP+ oxidoreductase | 10-methyl-3-oxo-undecanoyl-ACP + H+ + NADPH <-> 10-methyl-3-hydroxy-undecanoyl-ACP + NADP+ | cytosol | 1.1.1.100 | UCA_RS15280 | -
Fatty-Acid- Coenzyme A Ligase (Tetradecanoate) | ATP + CoA + tetradecanoate (n-C14:0) -> AMP + Diphosphate + Tetradecanoyl-CoA (n-C14:0CoA) | cytosol | 6.2.1.3 | UCA_RS04605 | -
C160 Fatty Acid Activation | ATP + CoA + Hexadecanoate (n-C16:0) -> AMP + Palmitoyl-CoA (n-C16:0CoA) + Diphosphate | cytosol | 6.2.1.3 | UCA_RS04605 | -
Fatty-Acid- Coenzyme A Ligase (Hexadecenoate) | ATP + CoA + Hexadecenoate (n-C16:1) <-> AMP + Hexadecenoyl-CoA (n-C16:1CoA) + Diphosphate | cytosol | - | UCA_RS04605 | -
C180 Fatty Acid Activation | ATP + CoA + octadecanoate (n-C18:0) -> AMP + Diphosphate + Stearoyl-CoA (n-C18:0CoA) | cytosol | 6.2.1.3 | UCA_RS04605 | -
C181 Fatty Acid Activation | ATP + CoA + octadecenoate (n-C18:1) -> AMP + Octadecenoyl-CoA (n-C18:1CoA) + Diphosphate | cytosol | 6.2.1.3 | UCA_RS04605 | -
fatty-acid--CoA ligase (ANTEISO15) | ATP + CoA + Fatty acid (Anteiso-C15:0) <-> fa4coa,Anteiso-C15:0 CoA Anteisopentadecanoyl-CoA + AMP + Diphosphate | cytosol | 6.2.1.3 | UCA_RS04605 | -
fatty-acid--CoA ligase (ANTEISO17) | ATP + CoA + Fatty acid (Anteiso-C17:0) <-> fa12coa,Anteiso-C17:0 CoA Anteisoheptadecanoyl-CoA + AMP + Diphosphate | cytosol | 6.2.1.3 | UCA_RS04605 | -
fatty-acid--CoA ligase (ISO14) | ATP + CoA + Fatty acid (Iso-C14:0) <-> AMP + fa1coa,Iso-C14:0 CoA Isotetradecanoyl-CoA + Diphosphate | cytosol | 6.2.1.3 | UCA_RS04605 | -
fatty-acid--CoA ligase (ISO15) | ATP + CoA + Fatty acid (Iso-C15:0) <-> AMP + fa3coa,Iso-C15:0 CoA Isopentadecanoyl-CoA + Diphosphate | cytosol | 6.2.1.3 | UCA_RS04605 | -
fatty-acid--CoA ligase (ISO16) | ATP + CoA + Fatty acid (iso-C16:0) <-> AMP + fa6coa,Iso-C16:0 CoA Isohexadecanoyl-CoA + Diphosphate | cytosol | 6.2.1.3 | UCA_RS04605 | -
fatty-acid--CoA ligase (ISO17) | ATP + CoA + Fatty acid (Iso-C17:0) <-> AMP + fa11coa, Iso-C17:0 CoA Isoheptadecanoyl-CoA + Diphosphate | cytosol | 6.2.1.3 | UCA_RS04605 | -
beta-ketoacyl-ACP synthase | Acetyl-ACP + H+ + Malonyl-[acyl-carrier protein] -> acyl carrier protein + Acetoacetyl-ACP + CO2 | cytosol | 2.3.1.41 | UCA_RS15300 and (UCA_RS04130 or UCA_RS15275) | -
3-oxoacyl-[acyl-carrier-protein] reductase (n-C4:0) | Acetoacetyl-ACP + H+ + NADPH <-> (3R)-3-Hydroxyacyl-[acyl-carrier protein] + NADP+ | cytosol | 1.1.1.100 | UCA_RS15280 | -
3-hydroxyacyl-[acyl-carrier-protein] dehydratase (n-C4:0) | (3R)-3-Hydroxyacyl-[acyl-carrier protein] -> But-2-enoyl-[acyl-carrier protein] + H2O | cytosol | 4.2.1.59 | - | -
enoyl-[acyl-carrier-protein] reductase (NADH) (n-C4:0) | But-2-enoyl-[acyl-carrier protein] + H+ + NADH -> Butyryl-ACP (n-C4:0ACP) + NAD+ | cytosol | 1.3.1.9 | UCA_RS04125 | -
3-oxoacyl-[acyl-carrier-protein] synthase (n-C6:0) | Butyryl-ACP (n-C4:0ACP) + H+ + Malonyl-[acyl-carrier protein] -> 3-Oxohexanoyl-[acyl-carrier protein] + acyl carrier protein + CO2 | cytosol | 2.3.1.41 | UCA_RS15300 and (UCA_RS04130 or UCA_RS15275) | -
3-oxoacyl-[acyl-carrier-protein] reductase (n-C6:0) | 3-Oxohexanoyl-[acyl-carrier protein] + H+ + NADPH <-> (R)-3-Hydroxyhexanoyl-[acyl-carrier protein] + NADP+ | cytosol | 1.1.1.100 | UCA_RS15280 | -
3-hydroxyacyl-[acyl-carrier-protein] dehydratase (n-C6:0) | (R)-3-Hydroxyhexanoyl-[acyl-carrier protein] -> H2O + trans-Hex-2-enoyl-[acyl-carrier protein] | cytosol | 4.2.1.59 | - | -
enoyl-[acyl-carrier-protein] reductase (NADH) (n-C6:0) | H+ + NADH + trans-Hex-2-enoyl-[acyl-carrier protein] -> Hexanoyl-ACP (n-C6:0ACP) + NAD+ | cytosol | 1.3.1.9 | UCA_RS04125 | -
3-oxoacyl-[acyl-carrier-protein] synthase (n-C8:0) | H+ + Hexanoyl-ACP (n-C6:0ACP) + Malonyl-[acyl-carrier protein] -> 3-Oxooctanoyl-[acyl-carrier protein] + acyl carrier protein + CO2 | cytosol | 2.3.1.41 | (UCA_RS15275 or UCA_RS04130) and UCA_RS15300 | -
3-oxoacyl-[acyl-carrier-protein] reductase (n-C8:0) | 3-Oxooctanoyl-[acyl-carrier protein] + H+ + NADPH <-> (R)-3-Hydroxyoctanoyl-[acyl-carrier protein] + NADP+ | cytosol | 1.1.1.100 | UCA_RS15280 | -
3-hydroxyacyl-[acyl-carrier-protein] dehydratase (n-C8:0) | (R)-3-Hydroxyoctanoyl-[acyl-carrier protein] -> H2O + trans-Oct-2-enoyl-[acyl-carrier protein] | cytosol | 4.2.1.59 | - | -
enoyl-[acyl-carrier-protein] reductase (NADH) (n-C8:0) | H+ + NADH + trans-Oct-2-enoyl-[acyl-carrier protein] -> NAD+ + Octanoyl-ACP (n-C8:0ACP) | cytosol | 1.3.1.9 | UCA_RS04125 | -
3-oxoacyl-[acyl-carrier-protein] synthase (n-C10:0) | H+ + Malonyl-[acyl-carrier protein] + Octanoyl-ACP (n-C8:0ACP) -> 3-Oxodecanoyl-[acyl-carrier protein] + acyl carrier protein + CO2 | cytosol | 2.3.1.41 | UCA_RS15300 and (UCA_RS04130 or UCA_RS15275) | -
3-oxoacyl-[acyl-carrier-protein] reductase (n-C10:0) | 3-Oxodecanoyl-[acyl-carrier protein] + H+ + NADPH <-> (R)-3-Hydroxydecanoyl-[acyl-carrier protein] + NADP+ | cytosol | 1.1.1.100 | UCA_RS15280 | -
3-hydroxyacyl-[acyl-carrier-protein] dehydratase (n-C10:0) | (R)-3-Hydroxydecanoyl-[acyl-carrier protein] -> H2O + trans-Dec-2-enoyl-[acyl-carrier protein] | cytosol | 4.2.1.59 | - | -
enoyl-[acyl-carrier-protein] reductase (NADH) (n-C10:0) | H+ + NADH + trans-Dec-2-enoyl-[acyl-carrier protein] -> Decanoyl-ACP (n-C10:0ACP) + NAD+ | cytosol | 1.3.1.9 | UCA_RS04125 | -
3-oxoacyl-[acyl-carrier-protein] synthase (n-C12:0) | Decanoyl-ACP (n-C10:0ACP) + H+ + Malonyl-[acyl-carrier protein] -> 3-Oxododecanoyl-[acyl-carrier protein] + acyl carrier protein + CO2 | cytosol | 2.3.1.41 | (UCA_RS04130 or UCA_RS15275) and UCA_RS15300 | -
3-oxoacyl-[acyl-carrier-protein] reductase (n-C12:0) | 3-Oxododecanoyl-[acyl-carrier protein] + H+ + NADPH <-> (R)-3-Hydroxydodecanoyl-[acyl-carrier protein] + NADP+ | cytosol | 1.1.1.100 | UCA_RS15280 | -
3-hydroxyacyl-[acyl-carrier-protein] dehydratase (n-C12:0) | (R)-3-Hydroxydodecanoyl-[acyl-carrier protein] -> H2O + trans-Dodec-2-enoyl-[acyl-carrier protein] | cytosol | 4.2.1.59 | - | -
enoyl-[acyl-carrier-protein] reductase (NADH) (n-C12:0) | H+ + NADH + trans-Dodec-2-enoyl-[acyl-carrier protein] -> Dodecanoyl-ACP (n-C12:0ACP) + NAD+ | cytosol | 1.3.1.9 | UCA_RS04125 | -
3-oxoacyl-[acyl-carrier-protein] synthase (n-C14:0) | Dodecanoyl-ACP (n-C12:0ACP) + H+ + Malonyl-[acyl-carrier protein] -> 3-Oxotetradecanoyl-[acyl-carrier protein] + acyl carrier protein + CO2 | cytosol | 2.3.1.41 | UCA_RS15300 and (UCA_RS15275 or UCA_RS04130) | -
3-oxoacyl-[acyl-carrier-protein] reductase (n-C14:0) | 3-Oxotetradecanoyl-[acyl-carrier protein] + H+ + NADPH <-> (R)-3-Hydroxytetradecanoyl-[acyl-carrier protein] + NADP+ | cytosol | 1.1.1.100 | UCA_RS15280 | -
3-hydroxyacyl-[acyl-carrier-protein] dehydratase (n-C14:0) | (R)-3-Hydroxytetradecanoyl-[acyl-carrier protein] -> H2O + trans-Tetradec-2-enoyl-[acyl-carrier protein] | cytosol | 4.2.1.59 | - | -
enoyl-[acyl-carrier-protein] reductase (NADH) (n-C14:0) | H+ + NADH + trans-Tetradec-2-enoyl-[acyl-carrier protein] -> Myristoyl-ACP (n-C14:0ACP) + NAD+ | cytosol | 1.3.1.9 | UCA_RS04125 | -
3-oxoacyl-[acyl-carrier-protein] synthase (n-C16:0) | H+ + Malonyl-[acyl-carrier protein] + Myristoyl-ACP (n-C14:0ACP) -> 3-Oxohexadecanoyl-[acyl-carrier protein] + acyl carrier protein + CO2 | cytosol | 2.3.1.41 | UCA_RS15300 and (UCA_RS04130 or UCA_RS15275) | -
3-oxoacyl-[acyl-carrier-protein] reductase (n-C16:0) | 3-Oxohexadecanoyl-[acyl-carrier protein] + H+ + NADPH <-> R-3-hydroxypalmitoyl-[acyl-carrier protein] + NADP+ | cytosol | 1.1.1.100 | UCA_RS15280 | -
3-hydroxyacyl-[acyl-carrier-protein] dehydratase (n-C16:0) | R-3-hydroxypalmitoyl-[acyl-carrier protein] -> H2O + trans-Hexadec-2-enoyl-[acyl-carrier protein] | cytosol | 4.2.1.59 | - | -
enoyl-[acyl-carrier-protein] reductase (NADH) (n-C16:0) | H+ + NADH + trans-Hexadec-2-enoyl-[acyl-carrier protein] -> NAD+ + Palmitoyl-ACP (n-C16:0ACP) | cytosol | 1.3.1.9 | UCA_RS04125 | -
3-oxoacyl-[acyl-carrier-protein] synthase (n-C18:0) | H+ + Malonyl-[acyl-carrier protein] + Palmitoyl-ACP (n-C16:0ACP) -> 3-Oxooctadecanoyl-[acyl-carrier protein] + acyl carrier protein + CO2 | cytosol | 2.3.1.41 | UCA_RS15300 and (UCA_RS04130 or UCA_RS15275) | -
3-oxoacyl-[acyl-carrier-protein] reductase (n-C18:0) | 3-Oxooctadecanoyl-[acyl-carrier protein] + H+ + NADPH <-> (R)-3-Hydroxyoctadecanoyl-[acyl-carrier protein] + NADP+ | cytosol | 1.1.1.100 | UCA_RS15280 | -
3-hydroxyacyl-[acyl-carrier-protein] dehydratase (n-C18:0) | (R)-3-Hydroxyoctadecanoyl-[acyl-carrier protein] -> H2O + trans-octadec-2-enoyl-[acyl-carrier protein] | cytosol | 4.2.1.59 | - | -
enoyl-[acyl-carrier-protein] reductase (NADH) (n-C18:0) | H+ + NADH + trans-octadec-2-enoyl-[acyl-carrier protein] -> NAD+ + Octadecanoyl-ACP (n-C18:0ACP) | cytosol | 1.3.1.9 | UCA_RS04125 | -